Generated by homology with MetaCyc database (JunGeng/Microbiota-D3): CMP-3-deoxy-D-manno-octulosonate biosynthesis
Organism: Phocaeicola vulgatus ATCC 8482
3 reactions and 3 genes.

reaction | equation | compartment | EC | gene rule | PMID
KDO-8PSYNTH-RXN: 3-deoxy-D-manno-octulosonate 8-phosphate synthase;3-deoxy-8-phosphooctulonate synthase | D-arabinofuranose 5-phosphate + phosphoenolpyruvate + H2O => 3-deoxy-D-manno-octulosonate 8-phosphate + phosphate | system | 2.5.1.55 | kdsA [WP_005839276.1] | -
KDO-8PPHOSPHAT-RXN: 3-deoxy-D-manno-octulosonate 8-phosphate phosphatase | 3-deoxy-D-manno-octulosonate 8-phosphate + H2O => 3-deoxy-alpha-D-manno-2-octulosonate + phosphate | system | 3.1.3.45 | BVU_RS12575 [WP_005847432.1] | -
DARAB5PISOM-RXN: arabinose-5-phosphate isomerase;D-arabinose 5-phosphate isomerase | aldehydo-D-arabinose 5-phosphate <=> D-ribulose 5-phosphate | system | 5.3.1.13 | BVU_RS06425 [WP_005838734.1] | -